One subsystem of halo_metacyc_kegg (Halo-GEM), a genome-scale metabolic model of an organism that the file does not name: 3 reactions and 3 genes.

1. 2-aminomuconic 6-semialdehyde dehydrogenase;2-aminomuconate semialdehyde dehydrogenase;2-aminomucoate semialdehyde dehydrogenase;2-aminomuconate 6-semialdehyde dehydrogenase;2-aminomuconate-semialdehyde dehydrogenase, EC 1.2.1.32
   (2Z,4E)-2-amino-6-oxohexa-2,4-dienoate + NAD+ + H2O => (2Z,4E)-2-aminomuconate + NADH + 2 H+  (system)
   Genes: TD01GL000433

2. 2-aminomuconate deaminase, EC 3.5.99.5
   (2Z,4E)-2-aminomuconate + H2O => ammonium + (3E)-2-oxohex-3-enedioate  (system)
   Genes: TD01GL000438

3. 2-oxo-3-hexenedioate decarboxylase, EC 4.1.1.77
   (3E)-2-oxohex-3-enedioate + H+ => CO2 + (2Z)-2-hydroxypenta-2,4-dienoate  (system)
   Genes: TD01GL000437

Subsystem: 2-aminophenol degradation